Pathway: Cationic antimicrobial peptide (CAMP) resistance - Thalassospira sp. B30-1
KEGG pathway thad01503
Organism: Thalassospira sp. B30-1 (Prokaryotes > Bacteria > Alphaproteobacteria > Thalassospira)
Projected from a reference pathway through KEGG orthologs, so not all of it need apply to this organism.
Only part of this genome's gene assignments is listed here.
Class: Human Diseases > Drug resistance: antimicrobial

Cationic antimicrobial peptides (CAMPs) play an important role in host defense against microbial infection and are key components of the innate immune response. These are found among all classes of life ranging from prokaryotes to humans. In addition to the natural peptides, thousands of synthetic variants have been produced. CAMPs weaken the integrity of the bacterial inner and outer membranes and subsequently kill bacterial cells. On the other hand, bacteria have developed a number of mechanisms against CAMPs. These resistance mechanisms include decreased affinity to CAMPs by substitution of anionic cell surface constituents with cationic molecules; biosynthesis and crosslinking of cell envelope components; external trapping mechanisms that bind or neutralize the CAMPs by direct secretion of proteins, or the release of CAMPs binding molecules from the host cell surface; membrane efflux pumps; and production of peptidases.

Interactions and regulation (reference wiring, genes placed by orthology)
* Key: -> activation, -| inhibition, => induced expression, =| repressed expression, --- binding, -+- dissociation, ..> indirect effect, -/- lost interaction, ... state change.
* lpxA -> KDO2-lipid A

Genes
* lpxA (IT971_11055): UDP-N-acetylglucosamine acyltransferase [K00677; EC 2.3.1.129]
* IT971_12630: N-acetylmuramoyl-L-alanine amidase [K01448; EC 3.5.1.28]
* IT971_01305: efflux RND transporter periplasmic adaptor subunit [K03585]
* IT971_04760: efflux RND transporter periplasmic adaptor subunit [K03585]
